One subsystem of blankName (QuantitativeBiology/ai-hackathon-humangem), a genome-scale metabolic model of Homo sapiens: 63 reactions and 59 genes.

reaction | equation | compartment | EC | gene rule | PMID
ATP:(R)-glycerate 3-phosphotransferase | ATP + glycerate -> 3-phospho-D-glycerate + ADP + H+ | cytosol | 2.7.1.31 | GLYCTK | 16753811, 216417, 2537226, 6252205
3-Phospho-D-glycerate:NAD+ 2-oxidoreductase | 3-phospho-D-glycerate + NAD+ <-> 3-phosphonooxypyruvate + H+ + NADH | cytosol | 1.1.1.95 | PHGDH or UBAC2 | 14645240
3-Phosphoserine:2-oxoglutarate aminotransferase | 3-phosphonooxypyruvate + glutamate <-> 3-phosphoserine + AKG | cytosol | 2.6.1.52 | PSAT1 | 12633500, 6089514
O-phospho-L-serine phosphohydrolase | 3-phosphoserine + H2O -> Pi + serine | cytosol | 3.1.3.3 | VPS29 or PSPH | 4307821
5,10-Methylenetetrahydrofolate:glycine hydroxymethyltransferase | serine + THF <-> 5,10-methylene-THF + glycine + H2O | cytosol | 2.1.2.1 | SHMT1 | 10762066, 6821365, 8505317
S-Adenosyl-L-methionine:glycine N-methyltransferase | glycine + SAM -> H+ + SAH + sarcosine | cytosol | 2.1.1.20 | GNMT | 9597750
N,N-dimethylglycine,5,6,7,8-tetrahydrofolate:electron-transferflavoprotein oxidoreductase (demethylating,5,10-methylenetetrahydrofolate-forming) | formaldehyde + H+ + NADPH + sarcosine <-> dimethylglycine + H2O + NADP+ | cytosol | 1.5.8.4 | PDPR or DMGDH | -
L-Arginine:glycine amidinotransferase | arginine + glycine <-> guanidinoacetate + ornithine | cytosol | 2.1.4.1 | GATM | 15465786, 9148748
Formation of Hexanoyl-Glycine | glycine + hexanoyl-CoA -> CoA + H+ + Hexanoyl-Glycine | cytosol | 2.3.1.13 | GLYAT | 500826, 8283379, 22133302, 8725270
Formation of Suberyl-Glycine | glycine + Suberyl Coenzyme A -> CoA + H+ + Suberyl-Glycine | cytosol | 2.3.1.13 | GLYAT | 2775902, 947635
L-serine ammonia-lyase | serine -> H+ + NH3 + pyruvate | cytosol | 4.3.1.17, 4.3.1.19 | SDS or SDSL or SRR | 4433562
L-Serine:pyruvate aminotransferase | pyruvate + serine -> alanine + hydroxypyruvate | cytosol | 2.6.1.51 | AGXT | 10347152, 6469715
MAR04199 | H2O + N-acetyl-L-alanine <-> acetate + alanine | cytosol | 3.5.1.14 | ACY1 | 9518469
MAR04937 | alanine + GSH <-> cys-gly + gamma-L-glutamyl-L-alanine | cytosol | 2.3.2.2 | GGT5 or GGT1 or GGTLC2 or GGT7 or GGT6 or GGTLC3 | 7892271, 7892271, 7892271, 7892271, 7892271, 7892271, 7892271, 7892271, 7892271, 7892271
hydroxypyruvate aldose-ketose-isomerase | hydroxypyruvate -> 2-hydroxy-3-oxopropanoate | cytosol | 5.3.1.22 | HYI | -
L-serine hydro-lyase | serine -> dehydroalanine + H2O | cytosol | 4.3.1.17, 4.3.1.19 | SDS or SDSL or SRR | 4433562
2-aminoacrylate aminohydrolase | dehydroalanine + H2O -> H+ + NH3 + pyruvate | cytosol | 4.3.1.17, 4.3.1.19 | SDS or SDSL or SRR | 15618015, 4156834
ATP:(R)-glycerate 3-phosphotransferase | ATP + glycerate -> 3-phospho-D-glycerate + ADP + H+ | mitochondria | 2.7.1.31 | GLYCTK | 16753811, 216417, 2537226, 6252205
MAR03750 | CoA + H+ + isobutyrylglycine <-> glycine + isobutyryl-CoA | mitochondria | 2.3.1.13 | GLYAT or GLYATL2 or GLYATL1 | 3707752
MAR03771 | CoA + H+ + isovalerylglycine <-> glycine + isovaleryl-CoA | mitochondria | 2.3.1.13 | GLYAT or GLYATL2 or GLYATL1 | 3707752
MAR03772 | 3-methylcrotonoylglycine + CoA + H+ <-> 3-methylcrotonyl-CoA + glycine | mitochondria | 2.3.1.13 | GLYAT or GLYATL2 or GLYATL1 | 657530, 11406611
3-methylbutanoyl-CoA:electron-transfer flavoprotein 2,3-oxidoreductase | 3-methylcrotonyl-CoA + FADH2 <-> FAD + isovaleryl-CoA | mitochondria | 1.3.8.4, 1.3.8.5 | IVD or ACADSB | 3597357, 9214289
MAR03782 | 2-methylbutyryl-CoA + glycine <-> 2-methylbutyrylglycine + CoA + H+ | mitochondria | 2.3.1.13 | GLYAT or GLYATL2 or GLYATL1 | 3707752
Acetyl-CoA:glycine C-acetyltransferase | CoA + L-2-amino-3-oxobutanoic acid <-> acetyl-CoA + glycine | mitochondria | 2.3.1.29 | GCAT | -
MAR03794 | CoA + H+ + N-acetyl-L-alanine <-> acetyl-CoA + alanine | mitochondria | 2.3.1.1 | NAGS | 12594532, 12459178
Acetylation of Glycine | acetyl-CoA + glycine -> CoA + H+ + Acetyl-Glycine | mitochondria | - | - | 24816252
Acetylation of Threonine | acetyl-CoA + threonine -> CoA + H+ + Acetyl-Threonine | mitochondria | - | - | 24816252
Acetylation of Homoserine | acetyl-CoA + homoserine -> CoA + H+ + Acetylhomoserine | mitochondria | - | - | 24816252
L-Alanine:glyoxylate aminotransferase | alanine + glyoxalate -> glycine + pyruvate | mitochondria | 2.6.1.44 | AGXT2 or AGXT | -
MAR03939 | 2-amino-3-oxoadipate + CoA <-> glycine + succinyl-CoA | mitochondria | 2.3.1.37 | ALAS1 or ALAS2 or CPNE7 | 7592562
succinyl-CoA:glycine C-succinyltransferase (decarboxylating) | glycine + H+ + succinyl-CoA -> 5-aminolevulinate + CO2 + CoA | mitochondria | 2.3.1.37 | ALAS1 or ALAS2 or CPNE7 | 7592562
5,10-Methylenetetrahydrofolate:glycine hydroxymethyltransferase | 5,10-methylene-THF + glycine + H2O <-> serine + THF | mitochondria | 2.1.2.1 | SHMT2 | 10762066, 6821365, 8505317
MAR08434 | S-aminomethyldihydrolipoamide [mitochondria] + THF [mitochondria] -> [protein]-N6-(dihydrolipoyl)lysine [cytosol] + 5,10-methylene-THF [mitochondria] + H+ [mitochondria] + NH3 [mitochondria] | several | 1.8.1.4, 2.1.2.10 | GCSH and AMT | 24798336
MAR08433 | [protein]-N6-(lipoyl)lysine [cytosol] + glycine [mitochondria] + H+ [mitochondria] -> CO2 [mitochondria] + S-aminomethyldihydrolipoamide [mitochondria] | several | 1.8.1.4, 2.1.2.10 | GCSH and GLDC | 24798336
Formation of Propionyl-Glycine | glycine + propanoyl-CoA <-> CoA + H+ + Propionyl-Glycine | mitochondria | 2.3.1.13 | GLYAT | -
Formation of Tiglylglycine | glycine + tiglyl-CoA <-> CoA + H+ + Tiglyl Glycine | mitochondria | 2.3.1.13 | GLYAT | -
MAR03752 | FADH2 + methacrylyl-CoA <-> FAD + isobutyryl-CoA | mitochondria | 1.3.8.5, 1.3.8.1, 1.3.99.12 | ACADS or ACADSB | 12855692, 6401712, 6874697, 3597357
MAR03784 | 2-methylbutyryl-CoA + FAD <-> FADH2 + tiglyl-CoA | mitochondria | 1.3.8.5, 1.3.8.1, 1.3.99.12 | ACADS or ACADSB | 6401712
sarcosine:oxygen oxidoreductase (demethylating) | FAD + H2O + sarcosine -> FADH2 + formaldehyde + glycine | peroxisome | 1.5.3.1, 1.5.99.1 | SARDH or PIPOX | -
glycine:oxygen oxidoreductase (deaminating) | FAD + glycine + H2O -> FADH2 + glyoxalate + H+ + NH3 | peroxisome | 1.4.3.3 | DAO | -
L-Alanine:glyoxylate aminotransferase | alanine + glyoxalate -> glycine + pyruvate | peroxisome | 2.6.1.44 | AGXT | -
L-Serine:pyruvate aminotransferase | pyruvate + serine -> alanine + hydroxypyruvate | peroxisome | 2.6.1.51 | AGXT | -
aminoacetone:oxygen oxidoreductase(deaminating) | aminoacetone + H2O + O2 -> H+ + H2O2 + methylglyoxal + NH3 | cytosol | 1.4.3.21 | AOC3 | -
(R)-Lactaldehyde:NAD+ oxidoreductase | H+ + methylglyoxal + NADH -> D-lactaldehyde + NAD+ | cytosol | 1.1.1.79, 1.1.1.81 | GRHPR | -
MAR03860 | H+ + L-2-amino-3-oxobutanoic acid -> aminoacetone + CO2 | mitochondria | - | - | -
MAR04584 | ATP + creatine <-> ADP + creatine-phosphate + H+ | cytosol | 2.7.3.2 | CKM or CKMT2 or CKB or CKMT1A or CKMT1B | -
MAR04696 | choline + NAD+ -> betaine_aldehyde + H+ + NADH | cytosol | 1.1.99.1 | CHDH | -
p-cumic alcohol:NAD+ oxidoreductase | betaine_aldehyde + H2O + NAD+ -> betaine + 2 H+ + NADH | cytosol | 1.2.1.8 | ALDH7A1 | 10505788, 7646513
Trimethylaminoacetate:L-homosysteine S-methyltransferase | betaine + homocysteine -> dimethylglycine + methionine | cytosol | 2.1.1.5 | BHMT2 or BHMT | -
p-Cumic alcohol:NADP+ oxidoreductase | betaine_aldehyde + H2O + NADP+ -> betaine + 2 H+ + NADPH | cytosol | 1.2.1.8 | ALDH7A1 | 10505788, 7646513
Dihydrolipoamide:NAD+ oxidoreductase | H+ + lipoamide + NADH <-> dihydrolipoamide + NAD+ | mitochondria | 1.8.1.4, 2.1.2.10 | DLD | 2643922
MAR08439 | dimethylglycine + FAD + H2O -> FADH2 + formaldehyde + sarcosine | mitochondria | 1.5.8.4 | DMGDH | -
MAR08441 | choline + FAD -> betaine_aldehyde + FADH2 | mitochondria | 1.1.99.1 | CHDH | -
p-cumic alcohol:NAD+ oxidoreductase | betaine_aldehyde + H2O + NAD+ -> betaine + 2 H+ + NADH | mitochondria | 1.2.1.8 | ALDH7A1 | -
ATP:L-homoserine O-phosphotransferase | ATP + homoserine -> ADP + H+ + O-phospho-L-homoserine | cytosol | 2.7.1.39 | - | -
O-phospho-L-homoserine phosphate-lyase (adding water | H2O + O-phospho-L-homoserine -> Pi + threonine | cytosol | 4.2.3.1 | THNSL1 | -
L-threonine acetaldehyde-lyase (glycine-forming) | threonine -> acetaldehyde + glycine | cytosol | - | - | -
L-threonine ammonia-lyase (2-oxobutanoate-forming) | threonine -> 2-oxobutyrate + H+ + NH3 | cytosol | 4.3.1.19 | SDS or SDSL | -
MAR08442 | 2-oxobutyrate + CoA + NAD+ -> CO2 + NADH + propanoyl-CoA | cytosol | 1.2.7.2 | - | -
Tetrahydrofolate:L-glutamate gamma-ligase (ADP-forming) | 6 ATP + 6 glutamate + THF -> 6 ADP + 6 H+ + 6 Pi + THF-hexaglutamate | cytosol | 6.3.2.17 | FPGS | 16859665, 2645826, 2695555, 7027025, 7142207
tetrahydropteroyl-poly-gamma-glutamate gamma-glutamylhydrolase | 6 H2O + THF-hexaglutamate -> 6 glutamate + THF | cytosol | 3.4.19.9 | GGH | 12909365, 16859665, 17171578
glycolate:NADP+ oxidoreductase | glyoxalate + H+ + NADPH <-> glycolate + NADP+ | cytosol | 1.1.1.79, 1.1.1.81 | GRHPR | -
glycolate:oxygen 2-oxidoreductase | glycolate + O2 -> glyoxalate + H2O2 | cytosol | 1.1.3.15 | HAO1 or HAO2 | -

Genes: GLYCTK, GLYAT, GLYATL2, GLYATL1, ACADS, ACADSB, IVD, NAGS, PHGDH, UBAC2, PSAT1, VPS29, PSPH, SHMT1, GCAT, SARDH, PIPOX, AOC3, GRHPR, SDS, SDSL, SRR, GNMT, ALAS1, ALAS2, CPNE7, AGXT, ACY1, HYI, GATM, CKM, CKMT2, CKB, CKMT1A, CKMT1B, CHDH, ALDH7A1, BHMT2, BHMT, PDPR, DMGDH, AGXT2, DAO, SHMT2, GGT5, GGT1, GGTLC2, GGT7, GGT6, GGTLC3, FPGS, GGH, DLD, HAO1, HAO2, GCSH, GLDC, AMT, THNSL1

Subsystem: Glycine, serine and threonine metabolism